Glutathione metabolism - Bacillus sp. BD59S
KEGG pathway babd00480
Organism: Bacillus sp. BD59S (Prokaryotes > Bacteria > Bacilli > Bacillus)
Genes are placed on KEGG's reference pathway by orthology. The organism may not use every step.
Only part of this genome's gene assignments is listed here.
Class: Metabolism > Metabolism of other amino acids

## Reactions
NADP+ => NADPH. 6-Phospho-D-gluconate + NADP+ <=> D-Ribulose 5-phosphate + CO2 + NADPH + H+ (R01528, EC 1.1.1.44). Catalysed by 6-phosphogluconate dehydrogenase: gnd (EKQ63_12430), gnd (EKQ63_17660).
